VYCS01-draft (chinnyy/Gapseq_sponge_MAGs): glycerol-3-phosphate to fumarate electron transfer
Organism: an organism or community that the file does not name
5 reactions and 1 gene.

reaction | equation | compartment | EC | gene rule | PMID
rxn08527_c0: fumarate reductase | Fumarate + Menaquinol 8 => Succinate + Menaquinone 8 | cytosol | 1.3.5.4 | contig_1_326213_324888 | -
rxn13706_c0: succinate dehydrogenase (menaquinol 7:0 proton) | Fumarate [cytosol] + mql7 [extracellular space] <=> Succinate [cytosol] + Menaquinone 7 [extracellular space] | several | 1.3.5.4 | contig_1_326213_324888 | -
rxn08528_c0: fumarate reductase | Fumarate + 2-Demethylmenaquinol 8 => Succinate + 2-Demethylmenaquinone 8 | cytosol | 1.3.5.4 | contig_1_326213_324888 | -
rxn10619_c0: fumarate reductase | Fumarate + Menaquinol6 => Succinate + Menaquinone6 | cytosol | 1.3.5.4 | contig_1_326213_324888 | -
rxn13707_c0: succinate dehydrogenase (methylmenaquinol 7: 0proton) | Fumarate [cytosol] + methymenaquinol 7 [extracellular space] => Succinate [cytosol] + methylmenaquinone 7 [extracellular space] | several | 1.3.5.4 | contig_1_326213_324888 | -